Alanine and Aspartate Metabolism in an organism or community that the file does not name
Subsystem of NT5074 (franciscozorrilla/melanie_screen_GEMs), a genome-scale metabolic model of an organism or community that the file does not name. It holds 9 reactions and 13 genes.
The model file names no subsystems; reactions are grouped by the subsystem or pathway that their identifiers have in BiGG, VMH, KEGG or MetaCyc, so a group may be only a fragment of its pathway.

1. Alanine racemase (ALAR), EC 5.1.1.1
   L-Alanine ⇌ D-Alanine  (cytosol)
   Genes: NZ_CP050956_1_1889

2. L-alanine transaminase (ALATA_L), EC 2.6.1.2
   2-Oxoglutarate + L-Alanine ⇌ L-Glutamate + Pyruvate  (cytosol)
   Genes: NZ_CP050956_1_404

3. Aspartate transaminase (ASPTA), EC 2.6.1.1
   2-Oxoglutarate + L-Aspartate ⇌ L-Glutamate + Oxaloacetate  (cytosol)
   Genes: NZ_CP050956_1_1338 or NZ_CP050956_1_2010 or NZ_CP050956_1_2849 or NZ_CP050956_1_3857 or NZ_CP050956_1_3923 or NZ_CP050956_1_404

4. L-asparaginase (ASNNpp), EC 3.5.1.38
   L-Asparagine + H2O → L-Aspartate + Ammonium  (periplasm)
   Genes: NZ_CP050956_1_2985

5. L-asparaginase (ASNN), EC 3.5.1.38
   L-Asparagine + H2O → L-Aspartate + Ammonium  (cytosol)
   Genes: NZ_CP050956_1_2927 or NZ_CP050956_1_2985

6. Asparagine synthase (glutamine-hydrolysing) (ASNS1), EC 6.3.5.4
   L-Aspartate + ATP + L-Glutamine + H2O → AMP + L-Asparagine + L-Glutamate + H+ + Diphosphate  (cytosol)
   Genes: NZ_CP050956_1_2852

7. Asparagine synthetase (ASNS2), EC 6.3.1.1
   L-Aspartate + ATP + Ammonium → AMP + L-Asparagine + H+ + Diphosphate  (cytosol)
   Genes: NZ_CP050956_1_2237

8. L-aspartate oxidase (ASPO1), EC 1.4.3.2
   L-Aspartate + H2O + O2 → Hydrogen peroxide + Ammonium + Oxaloacetate  (cytosol)
   Genes: NZ_CP050956_1_1504

9. L-aspartase (ASPT), EC 4.3.1.1
   L-Aspartate → Fumarate + Ammonium  (cytosol)
   Genes: NZ_CP050956_1_3143

Genes: NZ_CP050956_1_1889, NZ_CP050956_1_404, NZ_CP050956_1_2927, NZ_CP050956_1_2985, NZ_CP050956_1_2852, NZ_CP050956_1_2237, NZ_CP050956_1_1504, NZ_CP050956_1_3143, NZ_CP050956_1_1338, NZ_CP050956_1_2010, NZ_CP050956_1_2849, NZ_CP050956_1_3857, NZ_CP050956_1_3923